MetaCyc:gluconeogenesis I in Arabidopsis thaliana
Subsystem of Model Exported from COBRA Toolbox (emilpaulitz/PCM), a genome-scale metabolic model of Arabidopsis thaliana. It holds 10 reactions and 30 genes.

1. (S)-Malate:NADP+ oxidoreductase(oxaloacetate-decarboxylating) (R00216), EC 1.1.1.40
   NADP+ + Malate → NADPH + CO2, carbon dioxide + Pyruvate  (chloroplast)
   Genes: LOC102578500 or LOC102598765 or lcl_NW_006239428.1_prot_XP_006364722.1_33367 or lcl_NW_006239428.1_prot_XP_015159557.1_33366 or lcl_NW_006239428.1_prot_XP_015159558.1_33368 or lcl_NW_006239428.1_prot_XP_015159559.1_33369

2. ATP:pyruvate,water phosphotransferase (R00199), EC 2.7.9.2
   H2O, water + Adenosine 5-triphosphate + Pyruvate → Orthophosphate + Adenosine 5-monophosphate + Phosphoenolpyruvate + 2 H+, proton  (chloroplast)
   Genes: GRMZM2G412611_T01.CDS
   Note: Evidence and GPR from Uniprot or BRENDA

3. 2-phospho-D-glycerate hydro-lyase (phosphoenolpyruvate-forming) (R00658), EC 4.2.1.11
   2-Phosphoglycerate ⇌ H2O, water + Phosphoenolpyruvate  (chloroplast)
   Genes: LOC102602244 or lcl_NW_006238987.1_prot_XP_006345074.1_8775

4. D-Fructose-1,6-bisphosphate 1-phosphohydrolase (R00762), EC 3.1.3.11
   H2O, water + Fructose 1,6-bisphosphate → Orthophosphate + 2 H+, proton + D-Fructose 6-phosphate  (chloroplast)
   Genes: LOC102577434 or LOC102590778 or lcl_NW_006239032.1_prot_XP_006349477.1_14246 or lcl_NW_006239346.1_prot_NP_001274840.1_31301

5. (S)-malate:NAD+ oxidoreductase (R00342), EC 1.1.1.37
   NAD+ + Malate ⇌ NADH + Oxaloacetate + H+, proton  (chloroplast)
   Genes: LOC102586760 or LOC102594993 or LOC102598930

6. D-fructose-1,6-bisphosphate D-glyceraldehyde-3-phosphate-lyase (glycerone-phosphate-forming) (R01068), EC 4.1.2.13
   Fructose 1,6-bisphosphate ⇌ 4 H+, proton + Dihydroxyacetone phosphate + Glyceraldehyde 3-phosphate  (chloroplast)
   Genes: LOC102577738 or LOC102606020 or lcl_NW_006238946.1_prot_XP_006340703.1_3433 or lcl_NW_006238978.1_prot_NP_001274808.1_7678 or lcl_NW_006239251.1_prot_XP_015170415.1_28232 or lcl_NW_006239302.1_prot_NP_001274972.1_29933

7. D-glyceraldehyde-3-phosphate aldose-ketose-isomerase (R01015), EC 5.3.1.1
   Glyceraldehyde 3-phosphate ⇌ Dihydroxyacetone phosphate  (chloroplast)
   Genes: LOC102583463 or LOC102601486 or lcl_NW_006239669.1_prot_XP_006367334.1_36688

8. alpha-D-Glucose 6-phosphate ketol-isomerase (R02740), EC 5.3.1.9
   alpha-D-Glucose 6-phosphate ⇌ D-Fructose 6-phosphate  (chloroplast)
   Genes: LOC102585856 or lcl_NW_006238928.1_prot_XP_006338083.1_198

9. ATP:3-phospho-D-glycerate 1-phosphotransferase (R01512), EC 2.7.2.3
   Adenosine 5-triphosphate + 3-Phosphoglycerate ⇌ Adenosine 5-diphosphate + 3-Phospho-D-glyceroyl phosphate  (chloroplast)
   Genes: LOC102605730 or lcl_NW_006239000.1_prot_NP_001275227.1_9945 or lcl_NW_006239000.1_prot_NP_001275451.1_9946

10. (S)-malate:NAD+ oxidoreductase (decarboxylating) (R00214), EC 1.1.1.38, 1.1.1.39
   NAD+ + Malate → NADH + CO2, carbon dioxide + Pyruvate  (chloroplast)
   Note: Imported from aragem model, gpr from Uniprot

Genes: LOC102578500, LOC102598765, lcl_NW_006239428.1_prot_XP_006364722.1_33367, lcl_NW_006239428.1_prot_XP_015159557.1_33366, lcl_NW_006239428.1_prot_XP_015159558.1_33368, lcl_NW_006239428.1_prot_XP_015159559.1_33369, LOC102586760, LOC102594993, LOC102598930, LOC102602244, lcl_NW_006238987.1_prot_XP_006345074.1_8775, LOC102577434, LOC102590778, lcl_NW_006239032.1_prot_XP_006349477.1_14246, lcl_NW_006239346.1_prot_NP_001274840.1_31301, LOC102583463, LOC102601486, lcl_NW_006239669.1_prot_XP_006367334.1_36688, LOC102577738, LOC102606020, lcl_NW_006238946.1_prot_XP_006340703.1_3433, lcl_NW_006238978.1_prot_NP_001274808.1_7678, lcl_NW_006239251.1_prot_XP_015170415.1_28232, lcl_NW_006239302.1_prot_NP_001274972.1_29933, LOC102605730, lcl_NW_006239000.1_prot_NP_001275227.1_9945, lcl_NW_006239000.1_prot_NP_001275451.1_9946, LOC102585856, lcl_NW_006238928.1_prot_XP_006338083.1_198, GRMZM2G412611_T01.CDS